Glycerolipid metabolism in Sulfolobus islandicus (strain L.D.8.5 / Lassen #2)
Subsystem of Path2Models BMID000000140850, a genome-scale metabolic model of Sulfolobus islandicus (strain L.D.8.5 / Lassen #2). It holds 3 reactions and 4 genes.
The model assigns no subsystems; reactions are grouped by the KEGG pathway of their KEGG reaction, so a group may be only a fragment of its pathway. Arrows are two-way because the pipeline did not curate directions.

1. ATP:glycerol 3-phosphotransferase (MNXR2771_i), EC 2.7.1.30
   H(+) + sn-glycerol 3-phosphate(2-) + ADP ⇌ ATP + alditol  (intracellular)
   Genes: LD85_0547 or MetaCyc_GHS5_539_MONOMER or MetaCyc_GHS5_2789_MONOMER
   KEGG R00847

2. sn-glycerol-3-phosphate phosphohydrolase (MNXR2452_i), EC 3.1.3.21
   H2O + sn-glycerol 3-phosphate(2-) ⇌ alditol + phosphate  (intracellular)
   Genes: LD85_0547
   KEGG R00841

3. D-Glyceraldehyde:NAD+ oxidoreductase (MNXR2740_i), EC 1.2.1.3
   H2O + D-glyceraldehyde + NAD(+) ⇌ 2 H(+) + NADH(2-) + D-glycerate  (intracellular)
   Genes: LD85_2520
   KEGG R01752